Degradation of aromatic compounds - Xanthobacter dioxanivorans
KEGG pathway xdi01220
Organism: Xanthobacter dioxanivorans (Prokaryotes > Bacteria > Alphaproteobacteria > Xanthobacter)
Derived from the reference map by orthology, which does not show that the pathway is active here.
Class: Pathway map

Trans-cinnamate degradation, trans-cinnamate => acetyl-CoA (module M00545, complete in this genome):
Step 1: trans-Cinnamate => cis-3-(3-Carboxyethenyl)-3,5-cyclohexadiene-1,2-diol. trans-Cinnamate + Oxygen + NADH + H+ <=> cis-3-(3-Carboxyethenyl)-3,5-cyclohexadiene-1,2-diol + NAD+ (R06783, EC 1.14.12.19). Catalysed by 3-phenylpropionate/trans-cinnamate dioxygenase ferredoxin reductase component: EZH22_00135, EZH22_00880, EZH22_02100, EZH22_13680, EZH22_21885.
Step 2: cis-3-(3-Carboxyethenyl)-3,5-cyclohexadiene-1,2-diol => trans-2,3-Dihydroxycinnamate. Reaction R06785. No gene is listed for this step.
Step 3: From the substrate of step 1: trans-Cinnamate => trans-3-Hydroxycinnamate. Reaction R06781. No gene is listed for this step.
Step 4: trans-3-Hydroxycinnamate => trans-2,3-Dihydroxycinnamate. trans-3-Hydroxycinnamate + Oxygen + NADH + H+ <=> trans-2,3-Dihydroxycinnamate + H2O + NAD+ (R06787, EC 1.14.13.127). Catalysed by 3-(3-hydroxy-phenyl)propionate hydroxylase: EZH22_00705, EZH22_00720.
Step 5: trans-2,3-Dihydroxycinnamate => 2-Hydroxy-6-ketononatrienedioate. trans-2,3-Dihydroxycinnamate + Oxygen <=> 2-Hydroxy-6-ketononatrienedioate (R06788, EC 1.13.11.16). Catalysed by 2,3-dihydroxyphenylpropionate 1,2-dioxygenase: EZH22_00065.
Step 6: 2-Hydroxy-6-ketononatrienedioate => 2-Hydroxy-2,4-pentadienoate. 2-Hydroxy-6-ketononatrienedioate + H2O <=> 2-Hydroxy-2,4-pentadienoate + Fumarate (R06789, EC 3.7.1.14). Catalysed by 2-hydroxy-6-oxonona-2,4-dienedioate hydrolase: EZH22_00050.
Step 7: 2-Hydroxy-2,4-pentadienoate => 4-Hydroxy-2-oxopentanoate. 2-Hydroxy-2,4-pentadienoate + H2O <=> 4-Hydroxy-2-oxopentanoate (R02601, EC 4.2.1.80). Catalysed by 2-keto-4-pentenoate hydratase: EZH22_00045.
Step 8: 4-Hydroxy-2-oxopentanoate => Acetaldehyde. Acetaldehyde + Pyruvate <=> 4-Hydroxy-2-oxopentanoate (R00750, EC 4.1.3.39). Catalysed by 4-hydroxy 2-oxovalerate aldolase: dmpG (EZH22_00035).
Step 9: Acetaldehyde => Acetyl-CoA. Acetaldehyde + CoA + NAD+ <=> Acetyl-CoA + NADH + H+ (R00228, EC 1.2.1.10). Catalysed by acetaldehyde dehydrogenase: EZH22_00040.

Catechol ortho-cleavage, catechol => 3-oxoadipate (module M00568, complete in this genome):
Step 1: Catechol => cis,cis-Muconate. Catechol + Oxygen <=> cis,cis-Muconate (R00817, EC 1.13.11.1). Catalysed by catechol 1,2-dioxygenase: catA (EZH22_09295).
Step 2: cis,cis-Muconate <=> (S)-5-Oxo-2,5-dihydrofuran-2-acetate (R06989, EC 5.5.1.1). Catalysed by muconate cycloisomerase: EZH22_01085, EZH22_09290.
Step 3: (S)-5-Oxo-2,5-dihydrofuran-2-acetate <=> 2-Oxo-2,3-dihydrofuran-5-acetate (R06990, EC 5.3.3.4). Catalysed by muconolactone D-isomerase: catC (EZH22_09430).
Step 4: 2-Oxo-2,3-dihydrofuran-5-acetate => 3-Oxoadipate. 2-Oxo-2,3-dihydrofuran-5-acetate + H2O <=> 3-Oxoadipate (R02991, EC 3.1.1.24). Catalysed by 3-oxoadipate enol-lactonase: pcaD (EZH22_09460), pcaD (EZH22_17385), EZH22_19995.

Catechol meta-cleavage, catechol => acetyl-CoA / 4-methylcatechol => propanoyl-CoA (module M00569, partly present):
Step 1: Catechol => 2-Hydroxymuconate semialdehyde. Catechol + Oxygen <=> 2-Hydroxymuconate semialdehyde (R00816, EC 1.13.11.2). Catalysed by catechol 2,3-dioxygenase: EZH22_01035.
Step 2: 2-Hydroxymuconate semialdehyde => 2-Hydroxymuconate. 2-Hydroxymuconate semialdehyde + NAD+ + H2O <=> 2-Hydroxymuconate + NADH + H+ (R02762, EC 1.2.1.85). Catalysed by aminomuconate-semialdehyde/2-hydroxymuconate-6-semialdehyde dehydrogenase: EZH22_00770.
Step 3: 2-Hydroxymuconate <=> gamma-Oxalocrotonate (R03966, EC 5.3.2.6). Catalysed by 4-oxalocrotonate tautomerase: EZH22_01300.
Step 4: gamma-Oxalocrotonate => 2-Hydroxy-2,4-pentadienoate. Reaction R02602. No gene is listed for this step.
Step 5: 2-Hydroxy-2,4-pentadienoate => 4-Hydroxy-2-oxopentanoate. Reaction R02601 (EZH22_00045), as in step 7 of module M00545.
Step 6: 4-Hydroxy-2-oxopentanoate => Pyruvate + Acetaldehyde. Reaction R00750 (dmpG), as in step 8 of module M00545.
Step 7: Acetaldehyde => Acetyl-CoA. Reaction R00228 (EZH22_00040), as in step 9 of module M00545.
Step 8: New starting compound: 4-Methylcatechol => 2-Hydroxy-5-methyl-cis,cis-muconic semialdehyde. 4-Methylcatechol + Oxygen <=> 2-Hydroxy-5-methyl-cis,cis-muconic semialdehyde (R05295, EC 1.13.11.2). Catalysed by catechol 2,3-dioxygenase: EZH22_01035.
Step 9: 2-Hydroxy-5-methyl-cis,cis-muconic semialdehyde => 2-Hydroxy-5-methyl-cis,cis-muconate. 2-Hydroxy-5-methyl-cis,cis-muconic semialdehyde + NAD+ + H2O <=> 2-Hydroxy-5-methyl-cis,cis-muconate + NADH + H+ (R05353, EC 1.2.1.85). Catalysed by aminomuconate-semialdehyde/2-hydroxymuconate-6-semialdehyde dehydrogenase: EZH22_00770.
Step 10: 2-Hydroxy-5-methyl-cis,cis-muconate <=> 2-Oxo-5-methyl-cis-muconate (R05389, EC 5.3.2.6). Catalysed by 4-oxalocrotonate tautomerase: EZH22_01300.
Step 11: 2-Oxo-5-methyl-cis-muconate => 2-Hydroxy-cis-hex-2,4-dienoate. Reaction R05374. No gene is listed for this step.
Step 12: 2-Hydroxy-cis-hex-2,4-dienoate => 4-Hydroxy-2-oxohexanoic acid. Reaction R05864. No gene is listed for this step.
Step 13: 4-Hydroxy-2-oxohexanoic acid => Pyruvate + Propanal. Reaction R05298. No gene is listed for this step.
Step 14: Propanal => Propanoyl-CoA. Reaction R09097. No gene is listed for this step.

Benzoate degradation, benzoate => catechol / methylbenzoate => methylcatechol (module M00551, partly present):
Step 1: Benzoate => (1R,6S)-1,6-Dihydroxycyclohexa-2,4-diene-1-carboxylate. Benzoate + NADH + H+ + Oxygen <=> (1R,6S)-1,6-Dihydroxycyclohexa-2,4-diene-1-carboxylate + NAD+ (R05621, EC 1.14.12.10). Catalysed by benzoate/toluate 1,2-dioxygenase reductase component: EZH22_21180.
Step 2: (1R,6S)-1,6-Dihydroxycyclohexa-2,4-diene-1-carboxylate => Catechol. (1R,6S)-1,6-Dihydroxycyclohexa-2,4-diene-1-carboxylate + NAD+ <=> Catechol + NADH + CO2 + H+ (R00813, EC 1.3.1.25). Catalysed by dihydroxycyclohexadiene carboxylate dehydrogenase: EZH22_09305.
Step 3: New starting compound: Toluate => cis-1,2-Dihydroxy-4-methylcyclohexa-3,5-diene-1-carboxylate. Toluate + Oxygen + NADH + H+ <=> cis-1,2-Dihydroxy-4-methylcyclohexa-3,5-diene-1-carboxylate + NAD+ (R05290, EC 1.14.12.-). Catalysed by benzoate/toluate 1,2-dioxygenase reductase component: EZH22_21180.
Step 4: cis-1,2-Dihydroxy-4-methylcyclohexa-3,5-diene-1-carboxylate => 4-Methylcatechol. cis-1,2-Dihydroxy-4-methylcyclohexa-3,5-diene-1-carboxylate + NAD+ <=> 4-Methylcatechol + CO2 + NADH + H+ (R05292, EC 1.3.1.67). Catalysed by dihydroxycyclohexadiene carboxylate dehydrogenase: EZH22_09305.
Step 5: New starting compound: o-Toluate => 1,2-Dihydroxy-6-methylcyclohexa-3,5-dienecarboxylate. o-Toluate + Oxygen + NADH + H+ <=> 1,2-Dihydroxy-6-methylcyclohexa-3,5-dienecarboxylate + NAD+ (R05428, EC 1.14.12.-). Catalysed by benzoate/toluate 1,2-dioxygenase reductase component: EZH22_21180.
Step 6: 1,2-Dihydroxy-6-methylcyclohexa-3,5-dienecarboxylate => 2,3-Dihydroxytoluene. 1,2-Dihydroxy-6-methylcyclohexa-3,5-dienecarboxylate + NAD+ <=> 2,3-Dihydroxytoluene + NADH + CO2 + H+ (R05314, EC 1.3.1.68). Catalysed by dihydroxycyclohexadiene carboxylate dehydrogenase: EZH22_09305.
Step 7: New starting compound: m-Methylbenzoate => 1,6-Dihydroxy-5-methylcyclohexa-2,4-dienecarboxylate. m-Methylbenzoate + NADH + Oxygen + H+ <=> 1,6-Dihydroxy-5-methylcyclohexa-2,4-dienecarboxylate + NAD+ (R05665, EC 1.14.12.-). Catalysed by benzoate/toluate 1,2-dioxygenase reductase component: EZH22_21180.
Step 8: 1,6-Dihydroxy-5-methylcyclohexa-2,4-dienecarboxylate => 2,3-Dihydroxytoluene. 1,6-Dihydroxy-5-methylcyclohexa-2,4-dienecarboxylate + NAD+ <=> 2,3-Dihydroxytoluene + CO2 + NADH + H+ (R05309, EC 1.3.1.-). Catalysed by dihydroxycyclohexadiene carboxylate dehydrogenase: EZH22_09305.

Further reactions:
- Toluene => Benzyl alcohol. Benzyl alcohol + 2 Oxidized ferredoxin + H2O <=> Toluene + Oxygen + 2 Reduced ferredoxin + 2 H+ (R02550, EC 1.14.13.-). Catalysed by toluene monooxygenase system protein A: EZH22_10110, EZH22_30920; toluene monooxygenase system protein B: EZH22_10105, EZH22_30915; toluene monooxygenase system ferredoxin subunit: EZH22_10100, EZH22_20215; toluene monooxygenase system protein D: EZH22_10095, EZH22_30905; toluene monooxygenase system protein E: EZH22_10090, EZH22_30900.
- 2-Hydroxycyclohexane-1-carbonyl-CoA => 2-Oxocyclohexane-1-carbonyl-CoA. 2-Hydroxycyclohexane-1-carbonyl-CoA + NAD+ <=> 2-Oxocyclohexane-1-carbonyl-CoA + NADH + H+ (R05582, EC 1.1.1.-). Catalysed by 2-hydroxycyclohexanecarboxyl-CoA dehydrogenase: EZH22_12585, EZH22_12655, EZH22_21855, EZH22_28585, EZH22_29000.
- 2-Oxocyclohexane-1-carbonyl-CoA => Pimeloyl-CoA. 2-Oxocyclohexane-1-carbonyl-CoA + H2O <=> Pimeloyl-CoA (R05592, EC 3.1.2.-). Catalysed by 2-ketocyclohexanecarboxyl-CoA hydrolase: badI (EZH22_12675).
- Phthalate => cis-4,5-Dihydroxycyclohexa-1(6),2-diene-1,2-dicarboxylate. Phthalate + Oxygen + NADH + H+ <=> cis-4,5-Dihydroxycyclohexa-1(6),2-diene-1,2-dicarboxylate + NAD+ (R03630, EC 1.14.12.7). Catalysed by phthalate 4,5-dioxygenase: EZH22_10365.
- Succinate + 2-Hydroxy-2,4-pentadienoate => 2-Hydroxy-6-oxonona-2,4-diene-1,9-dioate. 2-Hydroxy-2,4-pentadienoate + Succinate <=> 2-Hydroxy-6-oxonona-2,4-diene-1,9-dioate + H2O (R02603, EC 3.7.1.14). Catalysed by 2-hydroxy-6-oxonona-2,4-dienedioate hydrolase: EZH22_00050.
- 4-Methylcatechol => 3-Methyl-cis,cis-hexadienedioate. 4-Methylcatechol + Oxygen <=> 3-Methyl-cis,cis-hexadienedioate (R05299, EC 1.13.11.1). Catalysed by catechol 1,2-dioxygenase: catA.
- 3-Methyl-cis,cis-hexadienedioate <=> 3-Methylmuconolactone (R09229, EC 5.5.1.1). Catalysed by muconate cycloisomerase: EZH22_01085, EZH22_09290.
- Toluate => cis-1,2-Dihydroxy-4-methylcyclohexa-3,5-diene-1-carboxylate. Toluate + Oxygen + NADPH + H+ <=> cis-1,2-Dihydroxy-4-methylcyclohexa-3,5-diene-1-carboxylate + NADP+ (R05291, EC 1.14.12.-). Catalysed by benzoate/toluate 1,2-dioxygenase reductase component: EZH22_21180.
- cis-1,2-Dihydroxy-4-methylcyclohexa-3,5-diene-1-carboxylate => 4-Methylcatechol. cis-1,2-Dihydroxy-4-methylcyclohexa-3,5-diene-1-carboxylate + NADP+ <=> 4-Methylcatechol + CO2 + NADPH + H+ (R05293, EC 1.3.1.67). Catalysed by dihydroxycyclohexadiene carboxylate dehydrogenase: EZH22_09305.
- 3,4-Dihydroxybenzoate => 3-Carboxy-cis,cis-muconate. 3,4-Dihydroxybenzoate + Oxygen <=> 3-Carboxy-cis,cis-muconate (R01631, EC 1.13.11.3). Catalysed by protocatechuate 3,4-dioxygenase, alpha subunit: pcaG (EZH22_00195), pcaG (EZH22_10410); protocatechuate 3,4-dioxygenase, beta subunit: pcaH (EZH22_00200), pcaH (EZH22_10415).
- 2-Carboxy-2,5-dihydro-5-oxofuran-2-acetate => 2-Oxo-2,3-dihydrofuran-5-acetate. 2-Carboxy-2,5-dihydro-5-oxofuran-2-acetate <=> 2-Oxo-2,3-dihydrofuran-5-acetate + CO2 (R03470, EC 4.1.1.44). Catalysed by 4-carboxymuconolactone decarboxylase: pcaC (EZH22_00205), pcaC (EZH22_10420), EZH22_15785, EZH22_25725.
- Benzoate => (1R,6S)-1,6-Dihydroxycyclohexa-2,4-diene-1-carboxylate. Benzoate + NADPH + H+ + Oxygen <=> (1R,6S)-1,6-Dihydroxycyclohexa-2,4-diene-1-carboxylate + NADP+ (R05622, EC 1.14.12.10). Catalysed by benzoate/toluate 1,2-dioxygenase reductase component: EZH22_21180.
- 2,3-Dihydroxytoluene => 2-Hydroxy-6-keto-2,4-heptadienoate. 2,3-Dihydroxytoluene + Oxygen <=> 2-Hydroxy-6-keto-2,4-heptadienoate (R04089, EC 1.13.11.2). Catalysed by catechol 2,3-dioxygenase: EZH22_01035.
- Toluene => 3-Cresol. Toluene + Oxygen + NADPH + H+ <=> 3-Cresol + NADP+ + H2O (R03562, EC 1.14.13.-). Catalysed by toluene monooxygenase system protein A: EZH22_10110, EZH22_30920; toluene monooxygenase system protein B: EZH22_10105, EZH22_30915; toluene monooxygenase system ferredoxin subunit: EZH22_10100, EZH22_20215; toluene monooxygenase system protein D: EZH22_10095, EZH22_30905; toluene monooxygenase system protein E: EZH22_10090, EZH22_30900.
- Toluene => 4-Cresol. Toluene + NADH + H+ + Oxygen <=> 4-Cresol + NAD+ + H2O (R05666, EC 1.14.13.236). Catalysed by toluene monooxygenase system protein A: EZH22_10110, EZH22_30920; toluene monooxygenase system protein B: EZH22_10105, EZH22_30915; toluene monooxygenase system ferredoxin subunit: EZH22_10100, EZH22_20215; toluene monooxygenase system protein D: EZH22_10095, EZH22_30905; toluene monooxygenase system protein E: EZH22_10090, EZH22_30900.
- Phenol => 4-Hydroxybenzoate. 4-Hydroxybenzoate <=> Phenol + CO2 (R01238, EC 4.1.1.61). Catalysed by flavin prenyltransferase: EZH22_15480, EZH22_27225.
- epsilon-Caprolactone => 6-Hydroxyhexanoic acid. epsilon-Caprolactone + H2O <=> 6-Hydroxyhexanoic acid (R03751, EC 3.1.1.17). Catalysed by gluconolactonase: EZH22_15860, EZH22_27865.
- 4-Hydroxyphenylacetate => 3,4-Dihydroxyphenylacetate. 4-Hydroxyphenylacetate + Oxygen + NADH + H+ <=> 3,4-Dihydroxyphenylacetate + NAD+ + H2O (R02698, EC 1.14.14.9). Catalysed by 4-hydroxyphenylacetate 3-monooxygenase: EZH22_02415, EZH22_03590, EZH22_12875, EZH22_14710, EZH22_30930.
- 3-Vinylcatechol => 2-Hydroxy-6-oxoocta-2,4,7-trienoate. 3-Vinylcatechol + Oxygen <=> 2-Hydroxy-6-oxoocta-2,4,7-trienoate (R05404, EC 1.13.11.2). Catalysed by catechol 2,3-dioxygenase: EZH22_01035.
- 2-Chloromaleylacetate => 2-Maleylacetate. 2-Chloromaleylacetate + NADH <=> 2-Maleylacetate + NAD+ + Cl- (R05355, EC 1.3.1.32). Catalysed by maleylacetate reductase: EZH22_27570.
- 3-(3-Hydroxyphenyl)propanoic acid => 3-(2,3-Dihydroxyphenyl)propanoate. 3-(3-Hydroxyphenyl)propanoic acid + Oxygen + NADH + H+ <=> 3-(2,3-Dihydroxyphenyl)propanoate + H2O + NAD+ (R06786, EC 1.14.13.127). Catalysed by 3-(3-hydroxy-phenyl)propionate hydroxylase: EZH22_00705, EZH22_00720.
- 3-(2,3-Dihydroxyphenyl)propanoate => 2-Hydroxy-6-oxonona-2,4-diene-1,9-dioate. 3-(2,3-Dihydroxyphenyl)propanoate + Oxygen <=> 2-Hydroxy-6-oxonona-2,4-diene-1,9-dioate (R04376, EC 1.13.11.16). Catalysed by 2,3-dihydroxyphenylpropionate 1,2-dioxygenase: EZH22_00065.
- Phenylpropanoate => cis-3-(Carboxy-ethyl)-3,5-cyclo-hexadiene-1,2-diol. Phenylpropanoate + Oxygen + NADH + H+ <=> cis-3-(Carboxy-ethyl)-3,5-cyclo-hexadiene-1,2-diol + NAD+ (R06782, EC 1.14.12.19). Catalysed by 3-phenylpropionate/trans-cinnamate dioxygenase ferredoxin reductase component: EZH22_00135, EZH22_00880, EZH22_02100, EZH22_13680, EZH22_21885.
- 1-Hydroxymethylnaphthalene => 1-Naphthaldehyde. 1-Hydroxymethylnaphthalene + NAD+ <=> 1-Naphthaldehyde + NADH + H+ (R06917, EC 1.1.1.1). Catalysed by S-(hydroxymethyl)glutathione dehydrogenase / alcohol dehydrogenase: EZH22_18140; alcohol dehydrogenase, propanol-preferring: EZH22_04505.
- (2-Naphthyl)methanol => 2-Naphthaldehyde. (2-Naphthyl)methanol + NAD+ <=> 2-Naphthaldehyde + NADH + H+ (R06927, EC 1.1.1.1). Catalysed by S-(hydroxymethyl)glutathione dehydrogenase / alcohol dehydrogenase: EZH22_18140; alcohol dehydrogenase, propanol-preferring: EZH22_04505.
- 2-Bromomaleylacetate => 2-Maleylacetate. 2-Bromomaleylacetate + NADH + H+ <=> 2-Maleylacetate + NAD+ + Bromide (R07781, EC 1.3.1.32). Catalysed by maleylacetate reductase: EZH22_27570.
- 2-Fluorobenzoate => 6-Fluorocyclohexadiene-cis,cis-1,2-diol-1-carboxylate. 2-Fluorobenzoate + NADH + H+ + Oxygen <=> 6-Fluorocyclohexadiene-cis,cis-1,2-diol-1-carboxylate + NAD+ (R08101, EC 1.14.12.10). Catalysed by benzoate/toluate 1,2-dioxygenase reductase component: EZH22_21180.
- 3-Fluorobenzoate => 5-Fluorocyclohexadiene-cis,cis-1,2-diol-1-carboxylate. 3-Fluorobenzoate + NADH + H+ + Oxygen <=> 5-Fluorocyclohexadiene-cis,cis-1,2-diol-1-carboxylate + NAD+ (R08109, EC 1.14.12.10). Catalysed by benzoate/toluate 1,2-dioxygenase reductase component: EZH22_21180.
- 5-Fluorocyclohexadiene-cis,cis-1,2-diol-1-carboxylate => 4-Fluorocatechol. 5-Fluorocyclohexadiene-cis,cis-1,2-diol-1-carboxylate + NAD+ <=> 4-Fluorocatechol + NADH + CO2 + H+ (R08112, EC 1.3.1.25). Catalysed by dihydroxycyclohexadiene carboxylate dehydrogenase: EZH22_09305.
- 4-Fluorobenzoate => 4-Fluorocyclohexadiene-cis,cis-1,2-diol-1-carboxylate. 4-Fluorobenzoate + NADH + H+ + Oxygen <=> 4-Fluorocyclohexadiene-cis,cis-1,2-diol-1-carboxylate + NAD+ (R08110, EC 1.14.12.10). Catalysed by benzoate/toluate 1,2-dioxygenase reductase component: EZH22_21180.
- 4-Fluorocyclohexadiene-cis,cis-1,2-diol-1-carboxylate => 4-Fluorocatechol. 4-Fluorocyclohexadiene-cis,cis-1,2-diol-1-carboxylate + NAD+ <=> 4-Fluorocatechol + NADH + CO2 + H+ (R08113, EC 1.3.1.25). Catalysed by dihydroxycyclohexadiene carboxylate dehydrogenase: EZH22_09305.

Modules complete in this genome:
- Trans-cinnamate degradation, trans-cinnamate => acetyl-CoA (M00545)
- Catechol ortho-cleavage, catechol => 3-oxoadipate (M00568)
